Tryptophan, tyrosine, phenylalanine metabolism in an organism or community that the file does not name
Subsystem of Model Exported from COBRA Toolbox (CarolinSchulte/bacteroid-metabolism), a genome-scale metabolic model of an organism or community that the file does not name. It holds 21 reactions and 28 genes.

- NAD + Pretyrosine → NADH + CO2 + L-Tyrosine in the cytosol_0. L-arogenate oxioreductase (EC 1.3.1.43), encoded by RL_RS22365. Insertions cause growth defects on minimal media according to Wheatley et al. 2017
- 2-Oxoglutarate + L-Tyrosine ⇌ L-Glutamate + p-hydroxyphenylpyruvate in the cytosol_0. tyrosine transaminase (EC 2.6.1.57), encoded by RL_RS17735 or RL_RS10875 or RL_RS23045 or RL_RS27700 or RL_RS16075 or RL_RS29230 or RL_RS23840 or RL_RS07695 or RL_RS22370. AatA1 and HisC1 detected in bacteroid proteome; insertions in RL_RS17735, RL_RS10875 and RL_RS22370 cause growth defects on minimal media according to Wheatley et al. 2017
- 2-Oxoglutarate + L-Phenylalanine ⇌ L-Glutamate + Phenylpyruvate in the cytosol_0. phenylalanine transaminase (EC 2.6.1.57), encoded by RL_RS22370. HisC1 detected in bacteroid proteome; insertions cause growth defects on minimal media according to Wheatley et al. 2017; RL_RS07695 and RL_RS23840 also annotated with this function, but only disruption of RL_RS22370 seems to be detrimental according to g
- 2-Oxoglutarate + Pretyrosine ⇌ L-Glutamate + Prephenate in the cytosol_0. prephenate transaminase (EC 2.6.1.79), encoded by RL_RS17735 or RL_RS10875 or RL_RS23045 or RL_RS27700 or RL_RS29230 or RL_RS23840 or RL_RS07695 or RL_RS22370. RL_RS17735 and RL_RS22370 detected in bacteroid proteome; insertions in RL_RS17735, RL_RS22370 and RL_RS10875 cause growth defects on minimal media according to Wheatley et al. 2017
- H+ + Prephenate → H2O + CO2 + Phenylpyruvate in the cytosol_0. prephenate dehydratase (EC 4.2.1.51), encoded by RL_RS00750. Protein detected in bacteroid proteome; gene essential for growth on minimal media according to Wheatley et al. 2017
- NADP + Prephenate → NADPH + CO2 + p-hydroxyphenylpyruvate in the cytosol_0. prephenate dehydrogenase (EC 1.3.1.13), encoded by RL_RS22365. Insertions cause growth defects on minimal media according to Wheatley et al. 2017
- H+ + Pretyrosine → H2O + CO2 + L-Phenylalanine in the cytosol_0. L-Arogenate hydro-lyase (decarboxylating) (EC 4.2.1.51), encoded by RL_RS00750. Protein detected in bacteroid proteome; gene essential for growth on minimal media according to Wheatley et al. 2017
- O2 + L-Phenylalanine + 2 H+ → H2O + L-Tyrosine in the cytosol_0. phenylalanine 4-monooxygenase (EC 1.14.16.1), encoded by RL_RS09685. phhA gene 4-fold up-regulated in bacteroid transcriptome; cofactor tetrahydrobiopterin excluded from reaction formula
- H2O + Phosphoenolpyruvate + D-Erythrose4-phosphate → Phosphate + DAHP in the cytosol_0. DAHP synthetase (EC 2.5.1.54), encoded by RL_RS13905 or RL_RS13870. Both identified in bacteroid proteome
- DAHP → Phosphate + 5-Dehydroquinate in the cytosol_0. 3-dehydroquinate synthase (EC 4.2.3.4), encoded by RL_RS22445. AroB identified in bacteroid proteome; essential gene for growth on minimal media according to Wheatley et al. 2017
- 5-Dehydroquinate → H2O + 3-Dehydroshikimate in the cytosol_0. 3-dehydroquinate dehydratase (EC 4.2.1.10), encoded by RL_RS10845. Identified in bacteroid proteome; essential gene for growth on minimal media according to Wheatley et al. 2017
- NADP + Shikimate ⇌ NADPH + H+ + 3-Dehydroshikimate in the cytosol_0. shikimate 5-dehydrogenase (EC 1.1.1.25), encoded by RL_RS00015. Insertions in aroE cause growth defects on minimal media according to Wheatley et al. 2017
- ATP + Shikimate ⇌ ADP + H+ + 3-phosphoshikimate in the cytosol_0. shikimate kinase (EC 2.7.1.71), encoded by RL_RS22450. aroK essential for growth on minimal media according to Wheatley et al. 2017
- Phosphoenolpyruvate + 3-phosphoshikimate ⇌ Phosphate + 5-O--1-Carboxyvinyl-3-phosphoshikimate in the cytosol_0. 3-phosphoshikimate 1-carboxyvinyltransferase (EC 2.5.1.19), encoded by RL_RS00575 and RL_RS04925. AroA2 identified in bacteroid proteome; insertions in both genes cause growth defects on minimal media according to Wheatley et al. 2017
- 5-O--1-Carboxyvinyl-3-phosphoshikimate → Phosphate + Chorismate in the cytosol_0. chorismate synthase (EC 4.2.3.5), encoded by RL_RS05235. AroC identified in bacteroid proteome; insertions cause growth defects on minimal media according to Wheatley et al. 2017
- NH3 + Chorismate → H2O + Pyruvate + H+ + Anthranilate in the cytosol_0. anthranilate synthase (EC 4.1.3.27), encoded by RL_RS18130. TrpE identified in bacteroid proteome; gene essential for growth on minimal media according to Wheatley et al. 2017
- Anthranilate + PRPP → PPi + N-5-phosphoribosyl-anthranilate in the cytosol_0. anthranilate phosphoribosyltransferase (EC 2.4.2.18), encoded by RL_RS12845. TrpD identified in bacteroid proteome; gene essential for growth on minimal media according to Wheatley et al. 2017
- N-5-phosphoribosyl-anthranilate ⇌ 1-(2-carboxyphenylamino)-1-deoxyribulose 5-phosphate in the cytosol_0. phosphoribosylanthranilate isomerase (EC 5.3.1.24), encoded by RL_RS00100. Insertions cause growth defects on minimal media according to Wheatley et al. 2017
- H+ + 1-(2-carboxyphenylamino)-1-deoxyribulose 5-phosphate → H2O + CO2 + Indoleglycerol phosphate in the cytosol_0. indole-3-glycerol phosphate synthase (EC 4.1.1.48), encoded by RL_RS12850. trpC essential for growth on minimal media according to Wheatley et al. 2017
- L-Serine + Indoleglycerol phosphate → H2O + L-Tryptophan + Glyceraldehyde3-phosphate in the cytosol_0. L-serine hydrolase (EC 4.2.1.20), encoded by RL_RS00105 and RL_RS00110. TrpB identified in bacteroid proteome; insertions in both genes cause growth defects on minimal media according to Wheatley et al. 2017
- Chorismate → Prephenate in the cytosol_0. Chorismate pyruvatemutase (EC 5.4.99.5), encoded by RL_RS23430. Protein detected in bacteroid proteome; insertions cause growth defects on minimal media according to Wheatley et al. 2017